One subsystem of blankName (SysBioChalmers/Yarrowia_Multifactor), a genome-scale metabolic model of Yarrowia lipolytica CLIB122: 55 reactions and 9 genes.

- farnesyl diphosphate [lipid particle] + isopentenyl diphosphate [lipid particle] + 1.31673 prot_Q6CBH1 [cytoplasm] → diphosphate [lipid particle] + geranylgeranyl diphosphate [lipid particle]. cis-prenyltransferase step 01, encoded by YALI0C18799g.
- isopentenyl diphosphate [lipid particle] + geranylgeranyl diphosphate [lipid particle] + 1.31673 prot_Q6CBH1 [cytoplasm] → diphosphate [lipid particle] + pentaprenyl diphosphate [lipid particle]. cis-prenyltransferase step 02, encoded by YALI0C18799g.
- isopentenyl diphosphate [lipid particle] + pentaprenyl diphosphate [lipid particle] + 1.31673 prot_Q6CBH1 [cytoplasm] → diphosphate [lipid particle] + hexaprenyl diphosphate [lipid particle]. cis-prenyltransferase step 03, encoded by YALI0C18799g.
- isopentenyl diphosphate [lipid particle] + hexaprenyl diphosphate [lipid particle] + 1.31673 prot_Q6CBH1 [cytoplasm] → diphosphate [lipid particle] + heptaprenyl diphosphate [lipid particle]. cis-prenyltransferase step 04, encoded by YALI0C18799g.
- isopentenyl diphosphate [lipid particle] + heptaprenyl diphosphate [lipid particle] + 1.31673 prot_Q6CBH1 [cytoplasm] → diphosphate [lipid particle] + octaprenyl diphosphate [lipid particle]. cis-prenyltransferase step 05, encoded by YALI0C18799g.
- isopentenyl diphosphate [lipid particle] + octaprenyl diphosphate [lipid particle] + 1.31673 prot_Q6CBH1 [cytoplasm] → diphosphate [lipid particle] + nonaprenyl diphosphate [lipid particle]. cis-prenyltransferase step 06, encoded by YALI0C18799g.
- isopentenyl diphosphate [lipid particle] + nonaprenyl diphosphate [lipid particle] + 1.31673 prot_Q6CBH1 [cytoplasm] → diphosphate [lipid particle] + decaprenyl diphosphate [lipid particle]. cis-prenyltransferase step 07, encoded by YALI0C18799g.
- isopentenyl diphosphate [lipid particle] + decaprenyl diphosphate [lipid particle] + 1.31673 prot_Q6CBH1 [cytoplasm] → diphosphate [lipid particle] + undecaprenyl diphosphate [lipid particle]. cis-prenyltransferase step 08, encoded by YALI0C18799g.
- isopentenyl diphosphate [lipid particle] + undecaprenyl diphosphate [lipid particle] + 1.31673 prot_Q6CBH1 [cytoplasm] → diphosphate [lipid particle] + dodecaprenyl diphosphate [lipid particle]. cis-prenyltransferase step 09, encoded by YALI0C18799g.
- isopentenyl diphosphate [lipid particle] + dodecaprenyl diphosphate [lipid particle] + 1.31673 prot_Q6CBH1 [cytoplasm] → diphosphate [lipid particle] + tridecaprenyl diphosphate [lipid particle]. cis-prenyltransferase step 10, encoded by YALI0C18799g.
- isopentenyl diphosphate [lipid particle] + tridecaprenyl diphosphate [lipid particle] + 1.31673 prot_Q6CBH1 [cytoplasm] → diphosphate [lipid particle] + tetradecaprenyl diphosphate [lipid particle]. cis-prenyltransferase step 11, encoded by YALI0C18799g.
- isopentenyl diphosphate [lipid particle] + tetradecaprenyl diphosphate [lipid particle] + 1.31673 prot_Q6CBH1 [cytoplasm] → diphosphate [lipid particle] + pentadecaprenyl diphosphate [lipid particle]. cis-prenyltransferase step 12, encoded by YALI0C18799g.
- isopentenyl diphosphate [lipid particle] + pentadecaprenyl diphosphate [lipid particle] + 1.31673 prot_Q6CBH1 [cytoplasm] → diphosphate [lipid particle] + hexadecaprenyl diphosphate [lipid particle]. cis-prenyltransferase step 13, encoded by YALI0C18799g.
- isopentenyl diphosphate [lipid particle] + hexadecaprenyl diphosphate [lipid particle] + 1.31673 prot_Q6CBH1 [cytoplasm] → diphosphate [lipid particle] + heptadecaprenyl diphosphate [lipid particle]. cis-prenyltransferase step 14, encoded by YALI0C18799g.
- diphosphate [lipid particle] + heptadecaprenyl diphosphate [lipid particle] + 9.76195 prot_Q6CBH1 [cytoplasm] → isopentenyl diphosphate [lipid particle] + hexadecaprenyl diphosphate [lipid particle]. cis-prenyltransferase step 14 (reversible), encoded by YALI0C18799g.
- farnesyl diphosphate [lipid particle] + isopentenyl diphosphate [lipid particle] + 12.8585 prot_Q6C8R7 [cytoplasm] → diphosphate [lipid particle] + geranylgeranyl diphosphate [lipid particle]. cis-prenyltransferase step 01, encoded by YALI0D17556g.
- isopentenyl diphosphate [lipid particle] + geranylgeranyl diphosphate [lipid particle] + 12.8585 prot_Q6C8R7 [cytoplasm] → diphosphate [lipid particle] + pentaprenyl diphosphate [lipid particle]. cis-prenyltransferase step 02, encoded by YALI0D17556g.
- isopentenyl diphosphate [lipid particle] + pentaprenyl diphosphate [lipid particle] + 12.7366 prot_Q6C8R7 [cytoplasm] → diphosphate [lipid particle] + hexaprenyl diphosphate [lipid particle]. cis-prenyltransferase step 03, encoded by YALI0D17556g.
- isopentenyl diphosphate [lipid particle] + hexaprenyl diphosphate [lipid particle] + 11.9159 prot_Q6C8R7 [cytoplasm] → diphosphate [lipid particle] + heptaprenyl diphosphate [lipid particle]. cis-prenyltransferase step 04, encoded by YALI0D17556g.
- isopentenyl diphosphate [lipid particle] + heptaprenyl diphosphate [lipid particle] + 11.6799 prot_Q6C8R7 [cytoplasm] → diphosphate [lipid particle] + octaprenyl diphosphate [lipid particle]. cis-prenyltransferase step 05, encoded by YALI0D17556g.
- isopentenyl diphosphate [lipid particle] + octaprenyl diphosphate [lipid particle] + 11.499 prot_Q6C8R7 [cytoplasm] → diphosphate [lipid particle] + nonaprenyl diphosphate [lipid particle]. cis-prenyltransferase step 06, encoded by YALI0D17556g.
- isopentenyl diphosphate [lipid particle] + nonaprenyl diphosphate [lipid particle] + 11.3563 prot_Q6C8R7 [cytoplasm] → diphosphate [lipid particle] + decaprenyl diphosphate [lipid particle]. cis-prenyltransferase step 07, encoded by YALI0D17556g.
- isopentenyl diphosphate [lipid particle] + decaprenyl diphosphate [lipid particle] + 11.242 prot_Q6C8R7 [cytoplasm] → diphosphate [lipid particle] + undecaprenyl diphosphate [lipid particle]. cis-prenyltransferase step 08, encoded by YALI0D17556g.
- isopentenyl diphosphate [lipid particle] + undecaprenyl diphosphate [lipid particle] + 11.1464 prot_Q6C8R7 [cytoplasm] → diphosphate [lipid particle] + dodecaprenyl diphosphate [lipid particle]. cis-prenyltransferase step 09, encoded by YALI0D17556g.
- isopentenyl diphosphate [lipid particle] + dodecaprenyl diphosphate [lipid particle] + 11.0662 prot_Q6C8R7 [cytoplasm] → diphosphate [lipid particle] + tridecaprenyl diphosphate [lipid particle]. cis-prenyltransferase step 10, encoded by YALI0D17556g.
- isopentenyl diphosphate [lipid particle] + tridecaprenyl diphosphate [lipid particle] + 10.9986 prot_Q6C8R7 [cytoplasm] → diphosphate [lipid particle] + tetradecaprenyl diphosphate [lipid particle]. cis-prenyltransferase step 11, encoded by YALI0D17556g.
- isopentenyl diphosphate [lipid particle] + tetradecaprenyl diphosphate [lipid particle] + 10.9396 prot_Q6C8R7 [cytoplasm] → diphosphate [lipid particle] + pentadecaprenyl diphosphate [lipid particle]. cis-prenyltransferase step 12, encoded by YALI0D17556g.
- isopentenyl diphosphate [lipid particle] + pentadecaprenyl diphosphate [lipid particle] + 10.8891 prot_Q6C8R7 [cytoplasm] → diphosphate [lipid particle] + hexadecaprenyl diphosphate [lipid particle]. cis-prenyltransferase step 13, encoded by YALI0D17556g.
- isopentenyl diphosphate [lipid particle] + hexadecaprenyl diphosphate [lipid particle] + 10.8446 prot_Q6C8R7 [cytoplasm] → diphosphate [lipid particle] + heptadecaprenyl diphosphate [lipid particle]. cis-prenyltransferase step 14, encoded by YALI0D17556g.
- diphosphate [lipid particle] + heptadecaprenyl diphosphate [lipid particle] + 10.8049 prot_Q6C8R7 [cytoplasm] → isopentenyl diphosphate [lipid particle] + hexadecaprenyl diphosphate [lipid particle]. cis-prenyltransferase step 14 (reversible), encoded by YALI0D17556g.
- isopentenyl diphosphate [lipid particle] + heptadecaprenyl diphosphate [lipid particle] + 1.31673 prot_Q6CBH1 [cytoplasm] → diphosphate [lipid particle] + octadecaprenyl diphosphate [lipid particle]. cis-prenyltransferase step 15, encoded by YALI0C18799g.
- diphosphate [lipid particle] + octadecaprenyl diphosphate [lipid particle] + 9.60402 prot_Q6CBH1 [cytoplasm] → isopentenyl diphosphate [lipid particle] + heptadecaprenyl diphosphate [lipid particle]. cis-prenyltransferase step 15 (reversible), encoded by YALI0C18799g.
- isopentenyl diphosphate [lipid particle] + heptadecaprenyl diphosphate [lipid particle] + 10.8049 prot_Q6C8R7 [cytoplasm] → diphosphate [lipid particle] + octadecaprenyl diphosphate [lipid particle]. cis-prenyltransferase step 15, encoded by YALI0D17556g.
- diphosphate [lipid particle] + octadecaprenyl diphosphate [lipid particle] + 10.7698 prot_Q6C8R7 [cytoplasm] → isopentenyl diphosphate [lipid particle] + heptadecaprenyl diphosphate [lipid particle]. cis-prenyltransferase step 15 (reversible), encoded by YALI0D17556g.
- isopentenyl diphosphate [lipid particle] + octadecaprenyl diphosphate [lipid particle] + 1.31673 prot_Q6CBH1 [cytoplasm] → diphosphate [lipid particle] + nonadecaprenyl diphosphate [lipid particle]. cis-prenyltransferase step 16, encoded by YALI0C18799g.
- isopentenyl diphosphate [lipid particle] + nonadecaprenyl diphosphate [lipid particle] + 1.31673 prot_Q6CBH1 [cytoplasm] → diphosphate [lipid particle] + icosaprenyl diphosphate [lipid particle]. cis-prenyltransferase step 17, encoded by YALI0C18799g.
- isopentenyl diphosphate [lipid particle] + icosaprenyl diphosphate [lipid particle] + 1.31673 prot_Q6CBH1 [cytoplasm] → diphosphate [lipid particle] + henicosaprenyl diphosphate [lipid particle]. cis-prenyltransferase step 18, encoded by YALI0C18799g.
- isopentenyl diphosphate [lipid particle] + henicosaprenyl diphosphate [lipid particle] + 1.31673 prot_Q6CBH1 [cytoplasm] → diphosphate [lipid particle] + docosaprenyl diphosphate [lipid particle]. cis-prenyltransferase step 19, encoded by YALI0C18799g.
- isopentenyl diphosphate [lipid particle] + henicosaprenyl diphosphate [lipid particle] + 10.6831 prot_Q6C8R7 [cytoplasm] → diphosphate [lipid particle] + docosaprenyl diphosphate [lipid particle]. cis-prenyltransferase step 19, encoded by YALI0D17556g.
- isopentenyl diphosphate [lipid particle] + icosaprenyl diphosphate [lipid particle] + 10.709 prot_Q6C8R7 [cytoplasm] → diphosphate [lipid particle] + henicosaprenyl diphosphate [lipid particle]. cis-prenyltransferase step 18, encoded by YALI0D17556g.
- isopentenyl diphosphate [lipid particle] + nonadecaprenyl diphosphate [lipid particle] + 10.7371 prot_Q6C8R7 [cytoplasm] → diphosphate [lipid particle] + icosaprenyl diphosphate [lipid particle]. cis-prenyltransferase step 17, encoded by YALI0D17556g.
- isopentenyl diphosphate [lipid particle] + octadecaprenyl diphosphate [lipid particle] + 10.7698 prot_Q6C8R7 [cytoplasm] → diphosphate [lipid particle] + nonadecaprenyl diphosphate [lipid particle]. cis-prenyltransferase step 16, encoded by YALI0D17556g.
- isopentenyl diphosphate + prenyl diphosphate + 0.338341 prot_Q6C6W3 → diphosphate + geranyl diphosphate in the cytoplasm. dimethylallyltranstransferase, encoded by YALI0E05753g.
- isopentenyl diphosphate + geranyl diphosphate + 0.40223 prot_Q6C6W3 → diphosphate + farnesyl diphosphate in the cytoplasm. geranyltranstransferase, encoded by YALI0E05753g.
- isopentenyl diphosphate + farnesyl diphosphate + 9.42323 prot_Q6C8T9 → diphosphate + geranylgeranyl diphosphate in the cytoplasm. farnesyltranstransferase, encoded by YALI0D17050g.
- isopentenyl diphosphate + geranylgeranyl diphosphate + 0.826397 prot_standard → diphosphate + pentaprenyl diphosphate in the cytoplasm. geranylgeranyltranstransferase, no gene assigned.
- 2 H+_p+1 + 2 NADPH + 3-hydroxy-3-methylglutaryl-CoA + 2.16969 prot_Q6C704 → 2 NADP(+) + (R)-mevalonate + coenzyme A in the cytoplasm. hydroxymethylglutaryl CoA reductase, encoded by YALI0E04807g.
- ATP + (R)-mevalonate + 0.470945 prot_Q6CEF6 → H+_p+1 + ADP + (R)-5-phosphomevalonic acid in the cytoplasm. mevalonate kinase (atp), encoded by YALI0B16038g.
- ATP + (R)-5-phosphomevalonic acid + 0.185181 prot_Q6C6U3 → ADP + (R)-5-diphosphomevalonic acid in the cytoplasm. phosphomevalonate kinase, encoded by YALI0E06193g.
- ATP + (R)-5-diphosphomevalonic acid + 0.219716 prot_Q6C2S1 → ADP + phosphate + isopentenyl diphosphate + carbon dioxide in the cytoplasm. mevalonate pyrophoshate decarboxylase, encoded by YALI0F05632g.
- isopentenyl diphosphate + 0.0002822 prot_Q6C2Y8 → prenyl diphosphate in the cytoplasm. isopentenyl-diphosphate D-isomerase, encoded by YALI0F04015g.
- prenyl diphosphate + 0.0600101 prot_Q6C2Y8 → isopentenyl diphosphate in the cytoplasm. isopentenyl-diphosphate D-isomerase (reversible), encoded by YALI0F04015g.
- CTP + (R)-mevalonate + 0.392376 prot_Q6CEF6 → H+_p+1 + CDP + (R)-5-phosphomevalonic acid in the cytoplasm. mevalonate kinase (ctp), encoded by YALI0B16038g.
- GTP + (R)-mevalonate + 0.470945 prot_Q6CEF6 → H+_p+1 + GDP + (R)-5-phosphomevalonic acid in the cytoplasm. mevalonate kinase (gtp), encoded by YALI0B16038g.
- UTP + (R)-mevalonate + 0.470945 prot_Q6CEF6 → H+_p+1 + UDP + (R)-5-phosphomevalonic acid in the cytoplasm. mevalonate kinase (UTP), encoded by YALI0B16038g.

Genes: YALI0C18799g, YALI0D17556g, YALI0E05753g, YALI0D17050g, YALI0E04807g, YALI0F04015g, YALI0B16038g, YALI0F05632g, YALI0E06193g

Subsystem: Terpenoid backbone biosynthesis